One subsystem of AGORA 1.03 Rothia mucilaginosa DY-18, a genome-scale metabolic model of Rothia mucilaginosa DY-18: 145 reactions and 102 genes.

- ATP + H2O -> ADP + H+ + phosphate in the cytosol. Demand for ATP, Cytosolic, no gene assigned.
- -> DNA replication in the cytosol. DNA replication, encoded by unknown gene and g.2950.peg.1470 and g.2950.peg.1427 and g.2950.peg.444 and g.2950.peg.816 and g.2950.peg.1667 and g.2950.peg.54 and g.2950.peg.561 and g.2950.peg.196 and g.2950.peg.226 and unknown gene and g.2950.peg.233 and g.2950.peg.1521 and unknown gene and g.2950.peg.631 and g.2950.peg.670 and g.2950.peg.1296 and (g.2950.peg.693 or g.2950.peg.966) and g.2950.peg.927 and unknown gene and g.2950.peg.840 and g.2950.peg.554 and g.2950.peg.618.
- -> Protein biosynthesis in the cytosol. Protein biosynthesis, encoded by g.2950.peg.272 and g.2950.peg.1344 and g.2950.peg.1618 and g.2950.peg.719 and g.2950.peg.1330 and g.2950.peg.520 and g.2950.peg.1483 and unknown gene and g.2950.peg.1303 and g.2950.peg.1423 and g.2950.peg.310 and unknown gene and g.2950.peg.1181 and g.2950.peg.1372 and g.2950.peg.1619 and g.2950.peg.1532 and g.2950.peg.1218 and g.2950.peg.1327 and g.2950.peg.1074 and g.2950.peg.1506 and g.2950.peg.913 and g.2950.peg.1253 and g.2950.peg.1274 and g.2950.peg.518 and g.2950.peg.228 and g.2950.peg.1057 and g.2950.peg.255 and g.2950.peg.1433 and g.2950.peg.901 and g.2950.peg.1414 and unknown gene and g.2950.peg.1167 and g.2950.peg.1359 and g.2950.peg.303 and g.2950.peg.1165 and g.2950.peg.462 and g.2950.peg.1396 and g.2950.peg.1677 and g.2950.peg.1697 and g.2950.peg.84 and g.2950.peg.647 and g.2950.peg.1500 and g.2950.peg.1645 and g.2950.peg.1693 and g.2950.peg.1467 and unknown gene and g.2950.peg.593 and g.2950.peg.1263 and g.2950.peg.532 and g.2950.peg.1042 and g.2950.peg.498 and g.2950.peg.726 and g.2950.peg.1116 and g.2950.peg.1566 and unknown gene and g.2950.peg.1206 and g.2950.peg.1373 and g.2950.peg.463 and g.2950.peg.1454 and g.2950.peg.394 and g.2950.peg.739 and g.2950.peg.1430 and g.2950.peg.1247 and g.2950.peg.1402 and g.2950.peg.835 and g.2950.peg.1231 and g.2950.peg.1689 and g.2950.peg.1670 and g.2950.peg.1054 and g.2950.peg.1267 and g.2950.peg.1315 and g.2950.peg.296 and g.2950.peg.1159 and g.2950.peg.868 and g.2950.peg.1707 and g.2950.peg.1621 and g.2950.peg.1158.
- -> RNA transcription in the cytosol. RNA transcription, encoded by g.2950.peg.321 and g.2950.peg.1661 and unknown gene and g.2950.peg.1529 and g.2950.peg.1035 and unknown gene and g.2950.peg.1123 and g.2950.peg.1201 and g.2950.peg.1455 and unknown gene and g.2950.peg.1332 and g.2950.peg.294 and g.2950.peg.398.
Boundary reactions, cytosol, leaves the system: 2-(Hydroxymethyl)phenol; 5-Methylthio-D-ribose; Hydroquinone; L-homocysteine.
Boundary reactions, cytosol, both ways: 4,5-dihydroxy-2,3-pentanedione; Produced biomass.
Boundary reactions, extracellular space, both ways: meso-2,6-Diaminoheptanedioate; 2-Demethylmenaquinone 8; 2-Oxobutanoate; 4-Aminobenzoate; 4-hydroxybenzoate; L-cysteate(1-); acetate; acetaldehyde; N-acetyl-D-glucosamine; (R)-Acetoin; D-alanine; L-alanine; L-alanyl-L-aspartate; L-alanyl-L-glutamine; L-alanyl-L-glutamate; L-alanylglycine; L-alanyl-L-histidine; L-alanyl-L-leucine; L-alanyl-L-threonine; D-Arabinose; Arbutin; L-argininium(1+); L-asparagine; L-aspartate(1-); Biotin; butanesulfonate; calcium(2+); Cadmium; L-cysteinylglycine; Chloride; carbon dioxide; Co2+; cytosine; Cu2+; L-cysteine; Cytidine; 2-deoxyadenosine; Dextrin; ethanesulfonate; ethanol; Fe2+; Fe3+; Folate; Formate; D-Fructose; Fumarate; galactitol; D-Glucosamine; glycolaldehyde; D-glucose; L-glutamine; L-glutamate(1-); Glycine; Glycyl-L-asparagine; Glycyl-L-aspartate; glycine betaine; Glycerol; Glycerol 3-phosphate; Gly-Cys; Glycyl-L-glutamine; Glycyl-L-glutamate; Glycylleucine; Glycyl-L-methionine; Glycylphenylalanine; Glycylproline; Glycyl-L-tyrosine; Guanine; proton; Water; hexanesulfonate; Hg2+; L-histidine; Hypoxanthine; myo-inositol; Isethionic acid; potassium; (S)-lactate; L-leucine; L-lysinium(1+); Maltose; D-Mannose; D-Methionine; L-methionine; L-methionyl-L-alanine; L-methionine-R-sulfoxide; L-Methionine Sulfoxide; magnesium; Mn2+; D-Mannitol; 3-(n-Morpholino)Propanesulfonic Acid; Menaquinone 8; methanesulfonate; Sodium; Nicotinate; Ammonium; Nitrite; Nitrate; O2; octadecanoate (n-C18:0); Ornithine; Lead; L-phenylalanine; Protoheme; hydrogenphosphate; (R)-Pantothenate; propionate; Diphosphate; L-proline; Pyridoxamine; Pyridoxal; Pyridoxine; Ubiquinone-8; Riboflavin; Salicin; D-glucitol; D-serine; L-serine; Siroheme; sulfate; Spermidine; Succinate; Sucrose; sulfoacetate; Taurine; Thiamin; L-threonine; Thymidine; Trehalose; L-tryptophan; tetradecanoate (n-C14:0); L-tyrosine; uracil; Uridine; L-valine; Zinc.

Genes: g.2950.peg.1470, g.2950.peg.1427, g.2950.peg.444, g.2950.peg.816, g.2950.peg.1667, g.2950.peg.54, g.2950.peg.561, g.2950.peg.196, g.2950.peg.226, g.2950.peg.233, g.2950.peg.1521, g.2950.peg.631, g.2950.peg.670, g.2950.peg.1296, g.2950.peg.693, g.2950.peg.966, g.2950.peg.927, g.2950.peg.840, g.2950.peg.554, g.2950.peg.618, g.2950.peg.272, g.2950.peg.1344, g.2950.peg.1618, g.2950.peg.719, g.2950.peg.1330, g.2950.peg.520, g.2950.peg.1483, g.2950.peg.1303, g.2950.peg.1423, g.2950.peg.310, g.2950.peg.1181, g.2950.peg.1372, g.2950.peg.1619, g.2950.peg.1532, g.2950.peg.1218, g.2950.peg.1327, g.2950.peg.1074, g.2950.peg.1506, g.2950.peg.913, g.2950.peg.1253, g.2950.peg.1274, g.2950.peg.518, g.2950.peg.228, g.2950.peg.1057, g.2950.peg.255, g.2950.peg.1433, g.2950.peg.901, g.2950.peg.1414, g.2950.peg.1167, g.2950.peg.1359, g.2950.peg.303, g.2950.peg.1165, g.2950.peg.462, g.2950.peg.1396, g.2950.peg.1677, g.2950.peg.1697, g.2950.peg.84, g.2950.peg.647, g.2950.peg.1500, g.2950.peg.1645, g.2950.peg.1693, g.2950.peg.1467, g.2950.peg.593, g.2950.peg.1263, g.2950.peg.532, g.2950.peg.1042, g.2950.peg.498, g.2950.peg.726, g.2950.peg.1116, g.2950.peg.1566, g.2950.peg.1206, g.2950.peg.1373, g.2950.peg.463, g.2950.peg.1454, g.2950.peg.394, g.2950.peg.739, g.2950.peg.1430, g.2950.peg.1247, g.2950.peg.1402, g.2950.peg.835, g.2950.peg.1231, g.2950.peg.1689, g.2950.peg.1670, g.2950.peg.1054, g.2950.peg.1267, g.2950.peg.1315, g.2950.peg.296, g.2950.peg.1159, g.2950.peg.868, g.2950.peg.1707, g.2950.peg.1621, g.2950.peg.1158, g.2950.peg.321, g.2950.peg.1661, g.2950.peg.1529, g.2950.peg.1035, g.2950.peg.1123, g.2950.peg.1201, g.2950.peg.1455, g.2950.peg.1332, g.2950.peg.294, g.2950.peg.398

Subsystem: Exchange/demand reaction